Cardiolipin Biosynthesis CL(8:0/13:0/20:0/25:0) (SMP0227694)

Organism: Homo sapiens
Category: Metabolite Pathway / Metabolic

Description
Cardiolipin (CL) is an important component of the inner mitochondrial membrane where it constitutes about 20% of the total lipid composition. It is essential for the optimal function of numerous enzymes that are involved in mitochondrial energy metabolism (Wikipedia). Cardiolipin biosynthesis occurs mainly in the mitochondria, but there also exists an alternative synthesis route for CDP-diacylglycerol that takes place in the endoplasmic reticulum. This second route may supplement this pathway. All membrane-localized enzymes are coloured dark green in the image. First, dihydroxyacetone phosphate (or glycerone phosphate) from glycolysis is used by the cytosolic enzyme glycerol-3-phosphate dehydrogenase [NAD(+)] to synthesize sn-glycerol 3-phosphate. Second, the mitochondrial outer membrane enzyme glycerol-3-phosphate acyltransferase esterifies an acyl-group to the sn-1 position of sn-glycerol 3-phosphate to form 1-acyl-sn-glycerol 3-phosphate (lysophosphatidic acid or LPA). Third, the enzyme 1-acyl-sn-glycerol-3-phosphate acyltransferase converts LPA into phosphatidic acid (PA or 1,2-diacyl-sn-glycerol 3-phosphate) by esterifying an acyl-group to the sn-2 position of the glycerol backbone. PA is then transferred to the inner mitochondrial membrane to continue cardiolipin synthesis. Fourth, magnesium-dependent phosphatidate cytidylyltransferase catalyzes the conversion of PA into CDP-diacylglycerol. Fifth, CDP-diacylglycerol--glycerol-3-phosphate 3-phosphatidyltransferase synthesizes phosphatidylglycerophosphate (PGP). Sixth, phosphatidylglycerophosphatase and protein-tyrosine phosphatase dephosphorylates PGP to form phosphatidylglycerol (PG). Last, cardiolipin synthase catalyzes the synthesis of cardiolipin by transferring a phosphatidyl group from a second CDP-diacylglycerol to PG. It requires a divalent metal cation cofactor.

Reactions among these elements
1. Dihydroxyacetone phosphate + NADH => Glycerol 3-phosphate + NAD; catalysed by Glycerol-3-phosphate dehydrogenase [NAD(+)], cytoplasmic (GPD1)
2. Octanoyl-CoA + Glycerol 3-phosphate => Coenzyme A + LysoPA(8:0/0:0); catalysed by Glycerol-3-phosphate acyltransferase (GPAM)
3. LysoPA(8:0/0:0) + Tridecanoyl-CoA => Coenzyme A + PA(8:0/13:0); catalysed by 1-Acyl-sn-glycerol-3-phosphate acyltransferase epsilon

Proteins
Glycerol-3-phosphate dehydrogenase [NAD(+)], cytoplasmic (GPD1, P21695); 1-Acyl-sn-glycerol-3-phosphate acyltransferase epsilon (AGPAT5, Q9NUQ2); Phosphatidate cytidylyltransferase 2 (CDS2, O95674); CDP-diacylglycerol--glycerol-3-phosphate 3-phosphatidyltransferase, mitochondrial (PGS1, Q32NB8); Phosphatidylglycerophosphatase and protein-tyrosine phosphatase 1 (PTPMT1, Q8WUK0); Cardiolipin synthase (CRLS1, Q9UJA2); Glycerol-3-phosphate acyltransferase

Genes in the diagram
GPAM

Metabolites
CDP-DG(20:0/25:0); Coenzyme A; Cytidine monophosphate; Cytidine triphosphate; Dihydroxyacetone phosphate; Glycerol 3-phosphate; Hydrogen Ion; LysoPA(8:0/0:0); NAD; NADH; Octanoyl-CoA; PA(8:0/13:0); PG(16:0/16:0); Phosphate; Pyrophosphate; Tridecanoyl-CoA; Water

References
PMID 16678169, PMID 21173190, PMID 22409430, PMID 18238778, PMID 16460752, PMID 24549054, PMID 7772607, PMID 14702039, PMID 17974005